EMBL GEMs Corynebacterium jeikeium FDAARGOS 328: Membrane Lipid Metabolism
Organism: Corynebacterium jeikeium FDAARGOS 328
45 reactions and 10 genes.
The model file names no subsystems; reactions are grouped by the subsystem or pathway that their identifiers have in BiGG, VMH, KEGG or MetaCyc, so a group may be only a fragment of its pathway.

1. Acyl-CoA dehydrogenase (butanoyl-CoA) (ACOAD1f), EC 1.3.99.3
   Butanoyl-CoA + FAD ⇌ Crotonoyl-CoA + FADH2  (cytosol)
   Genes: WP_005510658.1 or WP_016421475.1 or WP_016422383.1 or WP_048731769.1

2. 3-hydroxyacyl-CoA dehydratase (3-hydroxybutanoyl-CoA) (ECOAH1), EC 4.2.1.55
   (S)-3-Hydroxybutanoyl-CoA ⇌ Crotonoyl-CoA + H2O  (cytosol)
   Genes: WP_049193758.1 or WP_088611788.1

3. Acyl-CoA dehydrogenase (hexanoyl-CoA) (ACOAD2f), EC 1.3.99.3
   FAD + Hexanoyl-CoA (n-C6:0CoA) ⇌ FADH2 + Trans-Hex-2-enoyl-CoA  (cytosol)
   Genes: WP_005510658.1 or WP_016421475.1 or WP_016422383.1 or WP_048731769.1

4. 3-hydroxyacyl-CoA dehydratase (3-hydroxyhexanoyl-CoA) (ECOAH2), EC 4.2.1.74
   (S)-3-Hydroxyhexanoyl-CoA ⇌ H2O + Trans-Hex-2-enoyl-CoA  (cytosol)
   Genes: WP_049193758.1 or WP_088611788.1

5. Acyl-CoA dehydrogenase (octanoyl-CoA) (ACOAD3f), EC 1.3.99.3
   FAD + Octanoyl-CoA (n-C8:0CoA) ⇌ FADH2 + Trans-Oct-2-enoyl-CoA  (cytosol)
   Genes: WP_016421475.1 or WP_016422383.1 or WP_048731769.1

6. 3-hydroxyacyl-CoA dehydratase (3-hydroxyoctanoyl-CoA) (ECOAH3), EC 4.2.1.74
   (S)-3-Hydroxyoctanoyl-CoA ⇌ H2O + Trans-Oct-2-enoyl-CoA  (cytosol)
   Genes: WP_049193758.1 or WP_088611788.1

7. Acyl-CoA dehydrogenase (dodecanoyl-CoA) (ACOAD5f), EC 1.3.99.3
   Dodecanoyl-CoA (n-C12:0CoA) + FAD → Trans-Dodec-2-enoyl-CoA + FADH2  (cytosol)
   Genes: WP_016421475.1 or WP_016422383.1 or WP_048731769.1

8. 3-hydroxyacyl-CoA dehydratase (3-hydroxydodecanoyl-CoA) (ECOAH5), EC 4.2.1.74
   (S)-3-Hydroxydodecanoyl-CoA ⇌ Trans-Dodec-2-enoyl-CoA + H2O  (cytosol)
   Genes: WP_049193758.1 or WP_088611788.1

9. Acyl-CoA dehydrogenase (tetradecanoyl-CoA) (ACOAD6f), EC 1.3.99.3
   FAD + Tetradecanoyl-CoA (n-C14:0CoA) ⇌ FADH2 + Trans-Tetradec-2-enoyl-CoA  (cytosol)
   Genes: WP_016421475.1 or WP_016422383.1 or WP_048731769.1

10. 3-cis-2-trans-enoyl-CoA isomerase (CTECOAI6), EC 5.3.3.8
   Tetradecenoyl-CoA (n-C14:1CoA) ⇌ Trans-Tetradec-2-enoyl-CoA  (cytosol)
   Genes: WP_088611788.1

11. 3-hydroxyacyl-CoA dehydratase (3-hydroxytetradecanoyl-CoA) (ECOAH6), EC 4.2.1.74
   (S)-3-Hydroxytetradecanoyl-CoA ⇌ H2O + Trans-Tetradec-2-enoyl-CoA  (cytosol)
   Genes: WP_049193758.1 or WP_088611788.1

12. Acyl-CoA dehydrogenase (octadecanoyl-CoA) (ACOAD8f)
   FAD + Stearoyl-CoA (n-C18:0CoA) ⇌ FADH2 + Trans-Octadec-2-enoyl-CoA  (cytosol)
   Genes: WP_016421475.1 or WP_016422383.1 or WP_048731769.1

13. 3-cis-2-trans-enoyl-CoA isomerase (CTECOAI8), EC 5.3.3.8
   Octadecenoyl-CoA (n-C18:1CoA) ⇌ Trans-Octadec-2-enoyl-CoA  (cytosol)
   Genes: WP_088611788.1

14. 3-hydroxyacyl-CoA dehydratase (3-hydroxyoctadecanoyl-CoA) (ECOAH8), EC 4.2.1.134
   (S)-3-Hydroxyoctadecanoyl-CoA ⇌ H2O + Trans-Octadec-2-enoyl-CoA  (cytosol)
   Genes: WP_088611788.1

15. 3-cis-2-trans-enoyl-CoA isomerase (CTECOAI7), EC 5.3.3.8
   Hexadecenoyl-CoA (n-C16:1CoA) ⇌ Trans-Hexadec-2-enoyl-CoA  (cytosol)
   Genes: WP_088611788.1

16. Acyl-CoA dehydrogenase (hexadecanoyl-CoA) (ACOAD7f), EC 1.3.99.3
   FAD + Palmitoyl-CoA (n-C16:0CoA) ⇌ FADH2 + Trans-Hexadec-2-enoyl-CoA  (cytosol)
   Genes: WP_016421475.1 or WP_016422383.1 or WP_048731769.1

17. 3-hydroxyacyl-CoA dehydratase (3-hydroxyhexadecanoyl-CoA) (ECOAH7), EC 4.2.1.74
   (S)-3-Hydroxyhexadecanoyl-CoA ⇌ H2O + Trans-Hexadec-2-enoyl-CoA  (cytosol)
   Genes: WP_049193758.1 or WP_088611788.1

18. Acetyl-CoA C-acetyltransferase (ACACT1r), EC 2.3.1.9
   2 Acetyl-CoA ⇌ Acetoacetyl-CoA + CoA  (cytosol)
   Genes: WP_016421400.1 or WP_070601218.1

19. 3-hydroxyacyl-CoA dehydrogenase (acetoacetyl-CoA) (HACD1), EC 1.1.1.35
   Acetoacetyl-CoA + H+ + NADH ⇌ (S)-3-Hydroxybutanoyl-CoA + NAD+  (cytosol)
   Genes: WP_088611788.1

20. 3-hydroxyacyl-CoA dehydrogenase (acetoacetyl-CoA) (HACD1i), EC 1.1.1.35
   (S)-3-Hydroxybutanoyl-CoA + NAD+ → Acetoacetyl-CoA + H+ + NADH  (cytosol)
   Genes: WP_088611788.1

21. 3-ketoacyl-CoA thiolase (KAT1), EC 2.3.1.9
   Acetoacetyl-CoA + CoA → 2 Acetyl-CoA  (cytosol)
   Genes: WP_016421400.1

22. Acetyl-CoA C-acyltransferase (butanoyl-CoA) (r) (ACACT2r), EC 2.3.1.9
   Acetyl-CoA + Butanoyl-CoA ⇌ 3-Oxohexanoyl-CoA + CoA  (cytosol)
   Genes: WP_016421400.1

23. 3-hydroxyacyl-CoA dehydrogenase (3-oxohexanoyl-CoA) (HACD2), EC 1.1.1.35
   3-Oxohexanoyl-CoA + H+ + NADH ⇌ (S)-3-Hydroxyhexanoyl-CoA + NAD+  (cytosol)
   Genes: WP_088611788.1

24. 3-hydroxyacyl-CoA dehydrogenase (3-oxohexanoyl-CoA) (HACD2i), EC 1.1.1.35
   (S)-3-Hydroxyhexanoyl-CoA + NAD+ → 3-Oxohexanoyl-CoA + H+ + NADH  (cytosol)
   Genes: WP_088611788.1

25. Acetyl-CoA C-acyltransferase (hexanoyl-CoA) (r) (ACACT3r), EC 2.3.1.9
   Acetyl-CoA + Hexanoyl-CoA (n-C6:0CoA) ⇌ 3-Oxooctanoyl-CoA + CoA  (cytosol)
   Genes: WP_016421400.1

26. 3-hydroxyacyl-CoA dehydrogenase (3-oxooctanoyl-CoA) (HACD3), EC 1.1.1.35
   3-Oxooctanoyl-CoA + H+ + NADH ⇌ (S)-3-Hydroxyoctanoyl-CoA + NAD+  (cytosol)
   Genes: WP_088611788.1

27. 3-hydroxyacyl-CoA dehydrogenase (3-oxooctanoyl-CoA) (HACD3i), EC 1.1.1.35
   (S)-3-Hydroxyoctanoyl-CoA + NAD+ → 3-Oxooctanoyl-CoA + H+ + NADH  (cytosol)
   Genes: WP_088611788.1

28. Acetyl-CoA C-acyltransferase (octanoyl-CoA) (r) (ACACT4r), EC 2.3.1.9
   Acetyl-CoA + Octanoyl-CoA (n-C8:0CoA) ⇌ 3-Oxodecanoyl-CoA + CoA  (cytosol)
   Genes: WP_016421400.1

29. 3-hydroxyacyl-CoA dehydrogenase (3-oxodecanoyl-CoA) (HACD4), EC 1.1.1.35
   3-Oxodecanoyl-CoA + H+ + NADH ⇌ (S)-3-Hydroxydecanoyl-CoA + NAD+  (cytosol)
   Genes: WP_088611788.1

30. 3-hydroxyacyl-CoA dehydratase (3-hydroxydecanoyl-CoA) (ECOAH4), EC 4.2.1.74
   (S)-3-Hydroxydecanoyl-CoA ⇌ Trans-Dec-2-enoyl-CoA + H2O  (cytosol)
   Genes: WP_049193758.1 or WP_088611788.1

31. Acyl-CoA dehydrogenase (decanoyl-CoA) (ACOAD4f), EC 1.3.99.3
   Decanoyl-CoA (n-C10:0CoA) + FAD ⇌ Trans-Dec-2-enoyl-CoA + FADH2  (cytosol)
   Genes: WP_016421475.1 or WP_016422383.1 or WP_048731769.1

32. 3-hydroxyacyl-CoA dehydrogenase (3-oxodecanoyl-CoA) (HACD4i), EC 1.1.1.35
   (S)-3-Hydroxydecanoyl-CoA + NAD+ → 3-Oxodecanoyl-CoA + H+ + NADH  (cytosol)
   Genes: WP_088611788.1

33. Acetyl-CoA C-acyltransferase (dodecanoyl-CoA) (r) (ACACT6r), EC 2.3.1.9
   Acetyl-CoA + Dodecanoyl-CoA (n-C12:0CoA) ⇌ 3-Oxotetradecanoyl-CoA + CoA  (cytosol)
   Genes: WP_016421400.1

34. 3-hydroxyacyl-CoA dehydrogenase (3-oxotetradecanoyl-CoA) (HACD6), EC 1.1.1.35
   3-Oxotetradecanoyl-CoA + H+ + NADH ⇌ (S)-3-Hydroxytetradecanoyl-CoA + NAD+  (cytosol)
   Genes: WP_088611788.1

35. 3-hydroxyacyl-CoA dehydrogenase (3-oxotetradecanoyl-CoA) (HACD6i), EC 1.1.1.35
   (S)-3-Hydroxytetradecanoyl-CoA + NAD+ → 3-Oxotetradecanoyl-CoA + H+ + NADH  (cytosol)
   Genes: WP_088611788.1

36. Acetyl-CoA C-acyltransferase (tetradecanoyl-CoA) (r) (ACACT7r), EC 2.3.1.9
   Acetyl-CoA + Tetradecanoyl-CoA (n-C14:0CoA) ⇌ 3-Oxohexadecanoyl-CoA + CoA  (cytosol)
   Genes: WP_016421400.1

37. 3-hydroxyacyl-CoA dehydrogenase (3-oxohexadecanoyl-CoA) (HACD7), EC 1.1.1.35
   3-Oxohexadecanoyl-CoA + H+ + NADH ⇌ (S)-3-Hydroxyhexadecanoyl-CoA + NAD+  (cytosol)
   Genes: WP_088611788.1

38. 3-hydroxyacyl-CoA dehydrogenase (3-oxohexadecanoyl-CoA) (HACD7i), EC 1.1.1.35
   (S)-3-Hydroxyhexadecanoyl-CoA + NAD+ → 3-Oxohexadecanoyl-CoA + H+ + NADH  (cytosol)
   Genes: WP_088611788.1

39. Acetyl-CoA acyltransferase (hexadecanoyl-CoA), (r) (ACACT8r)
   3-Oxooctadecanoyl-CoA + CoA ⇌ Acetyl-CoA + Palmitoyl-CoA (n-C16:0CoA)  (cytosol)
   Genes: WP_016421400.1

40. Acetyl-CoA carboxylase (ACCOAC), EC 6.4.1.2
   Acetyl-CoA + ATP + Bicarbonate → ADP + H+ + Malonyl-CoA + Phosphate  (cytosol)
   Genes: WP_016423283.1 and WP_088611726.1

41. Acetyl-CoA C-acyltransferase (decanoyl-CoA) (r) (ACACT5r), EC 2.3.1.9
   3-Oxododecanoyl-CoA + CoA → Acetyl-CoA + Decanoyl-CoA (n-C10:0CoA)  (cytosol)
   Genes: WP_016421400.1

42. 3-hydroxyacyl-CoA dehydrogenase (3-oxododecanoyl-CoA) (HACD5), EC 1.1.1.35
   3-Oxododecanoyl-CoA + H+ + NADH ⇌ (S)-3-Hydroxydodecanoyl-CoA + NAD+  (cytosol)
   Genes: WP_088611788.1

43. 3-hydroxyacyl-CoA dehydrogenase (3-oxododecanoyl-CoA) (HACD5i), EC 1.1.1.35
   (S)-3-Hydroxydodecanoyl-CoA + NAD+ → 3-Oxododecanoyl-CoA + H+ + NADH  (cytosol)
   Genes: WP_088611788.1

44. 3-hydroxyacyl-CoA dehydrogenase (3-oxooctadecanoyl-CoA), peroxisomal (HACD8), EC 1.1.1.35
   3-Oxooctadecanoyl-CoA + H+ + NADH ⇌ (S)-3-Hydroxyoctadecanoyl-CoA + NAD+  (cytosol)
   Genes: WP_088611788.1

45. 3-hydroxyacyl-CoA dehydrogenase (3-oxooctadecanoyl-CoA) (HACD8i), EC 1.1.1.35
   (S)-3-Hydroxyoctadecanoyl-CoA + NAD+ → 3-Oxooctadecanoyl-CoA + H+ + NADH  (cytosol)
   Genes: WP_088611788.1

Genes: WP_016421400.1, WP_070601218.1, WP_016423283.1, WP_088611726.1, WP_005510658.1, WP_016421475.1, WP_016422383.1, WP_048731769.1, WP_088611788.1, WP_049193758.1